2702.451 (emmamglass/bacterialvaginosis_interactions): Pentose phosphate pathway
Organism: Gardnerella vaginalis
13 reactions and 17 genes.
The model file names no subsystems; reactions are grouped by the subsystem or pathway that their identifiers have in BiGG, VMH, KEGG or MetaCyc, so a group may be only a fragment of its pathway.
Gene identifiers with a prefix, such as mbj:KQ51_01759, appear to be sequence matches in KEGG and can belong to other species.

reaction | equation | compartment | EC | gene rule | PMID
Ribokinase | D-Ribose + ATP <=> ribose-5-phosphate + ADP + H+ | cytosol | 2.7.1.15 | mbj:KQ51_01759 or gva:HMPREF0424_1334 or phau:PH4a_17015 or svi:Svir_18020 | -
5-phosphoribose pyrophosphorylase | ATP + ribose-5-phosphate <=> AMP + H+ + PRPP | cytosol | 2.7.6.1 | gva:HMPREF0424_1175 or gva:HMPREF0424_1015 | -
5-phosphoribose isomerase | ribose-5-phosphate <=> D-Ribulose5-phosphate | cytosol | 5.3.1.6 | gva:HMPREF0424_0296 | -
Erythrose-4-Phosphate Epimerase | D-Ribulose5-phosphate <=> D-Xylulose5-phosphate | cytosol | 5.1.3.1 | gva:HMPREF0424_0803 | -
D-Xylulose 5-Phosphate D-Glyceraldehyde-3-Phosphate-Lyase (Adding Phosphate; Acetyl-Phosphate-Forming) | D-Xylulose5-phosphate + Phosphate => H2O + Glyceraldehyde3-phosphate + Acetylphosphate | cytosol | 4.1.2.22, 4.1.2.9 | gvg:HMPREF0421_20576 | -
Transaldolase | Sedoheptulose7-phosphate + Glyceraldehyde3-phosphate <=> D-fructose-6-phosphate + D-Erythrose4-phosphate | cytosol | 2.2.1.2 | gva:HMPREF0424_0903 | -
D-Fructose 6-phosphate:D-glyceraldehyde-3-phosphate glycolaldehyde transferase | D-Xylulose5-phosphate + D-Erythrose4-phosphate <=> Glyceraldehyde3-phosphate + 6-O-phosphonato-beta-D-fructofuranose | cytosol | 2.2.1.1 | gva:HMPREF0424_0902 | -
Transketolase | D-Xylulose5-phosphate + alpha-D-Ribose 5-phosphate <=> Glyceraldehyde3-phosphate + Sedoheptulose7-phosphate | cytosol | 2.2.1.1 | gva:HMPREF0424_0902 | -
Phosphogluconate Dehydrogenase (Decarboxylating) | NADP + 6-Phospho-D-gluconate <=> NADPH + CO2 + D-Ribulose5-phosphate | cytosol | 1.1.1.351, 1.1.1.44 | gva:HMPREF0424_0180 or snu:SPNA45_01674 | -
Deoxyribokinase | deoxyribose-5-phosphate + ADP + H+ <=> Thyminose + ATP | cytosol | 2.7.1.15 | mbj:KQ51_01759 or gva:HMPREF0424_1334 or phau:PH4a_17015 or svi:Svir_18020 | -
6-phosphoglucose dehydrogenase | NADP + beta-D-Glucose 6-phosphate <=> 6-phospho-D-glucono-1-5-lactone + NADPH + H+ | cytosol | 1.1.1.49 | gva:HMPREF0424_0185 | -
6-Phosphogluconolactonase | H2O + 6-phospho-D-glucono-1-5-lactone <=> 6-Phospho-D-gluconate + H+ | cytosol | 3.1.1.31 | gva:HMPREF0424_0183 | -
Phosphoglucomutase | Ribose 1-phosphate <=> alpha-D-Ribose 5-phosphate | cytosol | 5.4.2.2, 5.4.2.7 | gva:HMPREF0424_0298 or sll:SLITO_v1c08020 | -

Genes: gvg:HMPREF0421_20576, gva:HMPREF0424_0903, mbj:KQ51_01759, gva:HMPREF0424_1334, phau:PH4a_17015, svi:Svir_18020, gva:HMPREF0424_1175, gva:HMPREF0424_1015, gva:HMPREF0424_0185, gva:HMPREF0424_0803, gva:HMPREF0424_0183, gva:HMPREF0424_0180, snu:SPNA45_01674, gva:HMPREF0424_0298, sll:SLITO_v1c08020, gva:HMPREF0424_0296, gva:HMPREF0424_0902